One subsystem of Path2Models BMID000000142757, a genome-scale metabolic model of Rickettsia prowazekii str. NMRC Madrid E: 1 reaction and 1 gene.
The model assigns no subsystems; reactions are grouped by the KEGG pathway of their KEGG reaction, so a group may be only a fragment of its pathway. Arrows are two-way because the pipeline did not curate directions.

1. beta-D-Glucosyl-2-coumarinate glucohydrolase, EC 3.2.1.21
   H2O + cis-beta-D-glucosyl-2-hydroxycinnamate <=> cis-2-coumarate + D-glucopyranose  (intracellular)
   Genes: H374_3490

Subsystem: Phenylpropanoid biosynthesis